C_comes (behzadk/ParaGEM): Citric Acid Cycle
Organism: an organism or community that the file does not name
9 reactions and 13 genes.
The model file names no subsystems; reactions are grouped by the subsystem or pathway that their identifiers have in BiGG, VMH, KEGG or MetaCyc, so a group may be only a fragment of its pathway.

reaction | equation | compartment | EC | gene rule | PMID
AKGDb: Oxoglutarate dehydrogenase (dihydrolipoamide S-succinyltransferase) | CoA + S Succinyldihydrolipoamide => Succinyl-CoA + Dihydrolipoamide | cytosol | 2.3.1.61 | - | -
SUCOAS: Succinyl-CoA synthetase (ADP-forming) | ATP + CoA + Succinate <=> ADP + Phosphate + Succinyl-CoA | cytosol | 6.2.1.5 | - | -
FUM: Fumarase | Fumarate + H2O <=> L-Malate | cytosol | 4.2.1.2 | EEG88050_1 and EEG88052_1 | -
FRD3: Fumarate reductase | 2-Demethylmenaquinol 8 + Fumarate => 2-Demethylmenaquinone 8 + Succinate | cytosol | 1.3.99.1 | - | -
ACONT: Aconitase | Citrate <=> Isocitrate | cytosol | 4.2.1.3 | EEG90271_1 or EEG90272_1 or (EEG91562_1 and EEG91565_1) | -
ACONTb: Aconitase (half-reaction B, Isocitrate hydro-lyase) | Cis-Aconitate + H2O <=> Isocitrate | cytosol | 4.2.1.3 | EEG87922_1 or EEG90271_1 or EEG90272_1 | -
ACONTa: Aconitase (half-reaction A, Citrate hydro-lyase) | Citrate <=> Cis-Aconitate + H2O | cytosol | 4.2.1.3 | EEG87922_1 or EEG90271_1 or EEG90272_1 | -
CITL: Citrate lyase | Citrate => Acetate + Oxaloacetate | cytosol | 4.1.3.6 | EEG90268_1 and EEG90269_1 and EEG90270_1 | -
CS: Citrate synthase | Acetyl-CoA + H2O + Oxaloacetate => Citrate + CoA + H+ | cytosol | 2.3.3.3 | EEG88282_1 or EEG91674_1 or EEG91675_1 | -

Genes: EEG90271_1, EEG90272_1, EEG91562_1, EEG91565_1, EEG87922_1, EEG90268_1, EEG90269_1, EEG90270_1, EEG88282_1, EEG91674_1, EEG91675_1, EEG88050_1, EEG88052_1